459_or_mb1_mdr_rdr_dp_mb2_lib_bz_fix (JorgeAEP/JorgeEspejel_MasterThesis): Glycerophospholipid metabolism
Organism: an organism or community that the file does not name
108 reactions and 25 genes.
The model file names no subsystems; reactions are grouped by the subsystem or pathway that their identifiers have in BiGG, VMH, KEGG or MetaCyc, so a group may be only a fragment of its pathway.

1. 2-acyl-glycerophospho-ethanolamine acyltransferase (n-C18:0) (2AGPEAT180), EC 2.3.1.40
   2-Acyl-sn-glycero-3-phosphoethanolamine (n-C18:0) + ATP + Octadecanoate (n-C18:0) -> AMP + Phosphatidylethanolamine (dioctadecanoyl, n-C18:0) + Diphosphate  (cytosol)
   Genes: FOINLA_04137

2. 2-acyl-glycerophospho-glycerol acyltransferase (n-C12:0) (2AGPGAT120)
   2-Acyl-sn-glycero-3-phosphoglycerol (n-C12:0) + ATP + Dodecanoate (n-C12:0) -> AMP + Phosphatidylglycerol (didodecanoyl, n-C12:0) + Diphosphate  (cytosol)
   Genes: FOINLA_04137

3. 2-acyl-glycerophospho-glycerol acyltransferase (n-C14:1) (2AGPGAT141)
   2-Acyl-sn-glycero-3-phosphoglycerol (n-C14:1) + ATP + Tetradecenoate (n-C14:1) -> AMP + Phosphatidylglycerol (ditetradec-7-enoyl, n-C14:1) + Diphosphate  (cytosol)
   Genes: FOINLA_04137

4. 2-acyl-glycerophospho-glycerol acyltransferase (n-C18:0) (2AGPGAT180)
   2-Acyl-sn-glycero-3-phosphoglycerol (n-C18:0) + ATP + Octadecanoate (n-C18:0) -> AMP + Phosphatidylglycerol (dioctadecanoyl, n-C18:0) + Diphosphate  (cytosol)
   Genes: FOINLA_04137

5. Acyl-(acyl carrier protein):phosphate acyltransferase (C14:0) (ACPPAT140)
   H+ + Myristoyl-ACP (n-C14:0ACP) + Phosphate -> Acyl carrier protein + Tetradecanoyl-phosphate (n-C14:0)  (cytosol)
   Genes: FOINLA_03804 or FOINLA_03888 or (FOINLA_03804 and FOINLA_03888)

6. Acylphosphatase (C14:0) (APH140)
   H2O + Tetradecanoyl-phosphate (n-C14:0) -> 2 H+ + Phosphate + Tetradecanoate (n-C14:0)  (cytosol)

7. 2-acyl-glycerophospho-glycerol acyltransferase (n-C14:0) (2AGPGAT140)
   2-Acyl-sn-glycero-3-phosphoglycerol (n-C14:0) + ATP + Tetradecanoate (n-C14:0) -> AMP + Phosphatidylglycerol (ditetradecanoyl, n-C14:0) + Diphosphate  (cytosol)
   Genes: FOINLA_04137

8. Acyl-(acyl carrier protein):phosphate acyltransferase (C16:0) (ACPPAT160)
   H+ + Palmitoyl-ACP (n-C16:0ACP) + Phosphate -> Acyl carrier protein + Hexadecanoyl-phosphate (n-C16:0)  (cytosol)
   Genes: FOINLA_03804 or FOINLA_03888 or (FOINLA_03804 and FOINLA_03888)

9. Acyl-phosphate:glycerol-3-phosphate acyltransferase (C16:0) (APG3PAT160)
   Glycerol 3-phosphate + Hexadecanoyl-phosphate (n-C16:0) -> 1-hexadecanoyl-sn-glycerol 3-phosphate + H+ + Phosphate  (cytosol)
   Genes: FOINLA_03981

10. 1-hexadecanoyl-sn-glycerol 3-phosphate O-acyltransferase (n-C16:0) (AGPAT160), EC 2.3.1.51
   1-hexadecanoyl-sn-glycerol 3-phosphate + Palmitoyl-ACP (n-C16:0ACP) -> Acyl carrier protein + 1,2-dihexadecanoyl-sn-glycerol 3-phosphate  (cytosol)
   Genes: FOINLA_01855

11. CDP-diacylglycerol synthetase (n-C16:0) (DASYN160), EC 2.7.7.41
   CTP + H+ + 1,2-dihexadecanoyl-sn-glycerol 3-phosphate -> CDP-1,2-dihexadecanoylglycerol + Diphosphate  (cytosol)
   Genes: FOINLA_04136 or FOINLA_04204

12. Phosphatidylglycerol synthase (n-C16:0) (PGSA160), EC 2.7.8.5
   CDP-1,2-dihexadecanoylglycerol + Glycerol 3-phosphate -> CMP + H+ + Phosphatidylglycerophosphate (dihexadecanoyl, n-C16:0)  (cytosol)
   Genes: FOINLA_03832

13. Phosphatidylglycerol phosphate phosphatase (n-C16:0) (PGPP160), EC 3.1.3.27
   H2O + Phosphatidylglycerophosphate (dihexadecanoyl, n-C16:0) -> Phosphatidylglycerol (dihexadecanoyl, n-C16:0) + Phosphate  (cytosol)
   Genes: FOINLA_00301 or FOINLA_00704

14. Phosphatidylserine syntase (n-C16:0) (PSSA160), EC 2.7.8.8
   CDP-1,2-dihexadecanoylglycerol + L-Serine -> CMP + H+ + Phosphatidylserine (dihexadecanoyl, n-C16:0)  (cytosol)
   Genes: FOINLA_03783 or FOINLA_04296

15. Phosphatidylserine decarboxylase (n-C16:0) (PSD160), EC 4.1.1.65
   H+ + Phosphatidylserine (dihexadecanoyl, n-C16:0) -> CO2 + Phosphatidylethanolamine (dihexadecanoyl, n-C16:0)  (cytosol)
   Genes: FOINLA_03782

16. Phosphatidate phosphatase (n-C16:0) (PAPA160), EC 3.1.3.4
   H2O + 1,2-dihexadecanoyl-sn-glycerol 3-phosphate -> 1,2-Diacyl-sn-glycerol (dihexadecanoyl, n-C16:0) + Phosphate  (cytosol)

17. Diacylglycerol kinase (n-C16:0) (DAGK160), EC 2.7.1.107
   1,2-Diacyl-sn-glycerol (dihexadecanoyl, n-C16:0) + ATP -> ADP + H+ + 1,2-dihexadecanoyl-sn-glycerol 3-phosphate  (cytosol)
   Genes: FOINLA_04611

18. Acyl-(acyl carrier protein):phosphate acyltransferase (C18:1) (ACPPAT181)
   H+ + Cis-octadec-11-enoyl-[acyl-carrier protein] (n-C18:1) + Phosphate -> Acyl carrier protein + Octadecanoyl-phosphate (n-C18:1)  (cytosol)
   Genes: FOINLA_03804 or FOINLA_03888 or (FOINLA_03804 and FOINLA_03888)

19. Acyl-phosphate:glycerol-3-phosphate acyltransferase (C18:1) (APG3PAT181)
   Glycerol 3-phosphate + Octadecanoyl-phosphate (n-C18:1) -> 1-octadec-11-enoyl-sn-glycerol 3-phosphate + H+ + Phosphate  (cytosol)
   Genes: FOINLA_03981

20. 1-octadec-7-enoyl-sn-glycerol 3-phosphate O-acyltransferase (n-C18:1) (AGPAT181), EC 2.3.1.51
   1-octadec-11-enoyl-sn-glycerol 3-phosphate + Cis-octadec-11-enoyl-[acyl-carrier protein] (n-C18:1) -> Acyl carrier protein + 1,2-dioctadec-11-enoyl-sn-glycerol 3-phosphate  (cytosol)
   Genes: FOINLA_01855

21. CDP-diacylglycerol synthetase (n-C18:1) (DASYN181), EC 2.7.7.41
   CTP + H+ + 1,2-dioctadec-11-enoyl-sn-glycerol 3-phosphate -> CDP-1,2-dioctadec-11-enoylglycerol + Diphosphate  (cytosol)
   Genes: FOINLA_04136 or FOINLA_04204

22. Phosphatidylglycerol synthase (n-C18:1) (PGSA181), EC 2.7.8.5
   CDP-1,2-dioctadec-11-enoylglycerol + Glycerol 3-phosphate -> CMP + H+ + Phosphatidylglycerophosphate (dioctadec-11-enoyl, n-C18:1)  (cytosol)
   Genes: FOINLA_03832

23. Phosphatidylserine syntase (n-C18:1) (PSSA181), EC 2.7.8.8
   CDP-1,2-dioctadec-11-enoylglycerol + L-Serine -> CMP + H+ + Phosphatidylserine (dioctadec-11-enoyl, n-C18:1)  (cytosol)

24. Phosphatidylserine decarboxylase (n-C18:1) (PSD181), EC 4.1.1.65
   H+ + Phosphatidylserine (dioctadec-11-enoyl, n-C18:1) -> CO2 + Phosphatidylethanolamine (dioctadec-11-enoyl, n-C18:1)  (cytosol)
   Genes: FOINLA_03782

25. Phosphatidate phosphatase (n-C18:1) (PAPA181)
   H2O + 1,2-dioctadec-11-enoyl-sn-glycerol 3-phosphate -> 1,2-Diacyl-sn-glycerol (dioctadec-11-enoyl, n-C18:1) + Phosphate  (cytosol)

26. Diacylglycerol kinase (n-C18:1) (DAGK181)
   1,2-Diacyl-sn-glycerol (dioctadec-11-enoyl, n-C18:1) + ATP -> ADP + H+ + 1,2-dioctadec-11-enoyl-sn-glycerol 3-phosphate  (cytosol)
   Genes: FOINLA_04611

27. Diacylglycerol kinase (n-C12:0) (DAGK120)
   1,2-Diacyl-sn-glycerol (didodecanoyl, n-C12:0) + ATP -> ADP + H+ + 1,2-didodecanoyl-sn-glycerol 3-phosphate  (cytosol)
   Genes: FOINLA_04611

28. CDP-diacylglycerol synthetase (n-C12:0) (DASYN120), EC 2.7.7.41
   CTP + H+ + 1,2-didodecanoyl-sn-glycerol 3-phosphate -> CDP-1,2-didodecanoylglycerol + Diphosphate  (cytosol)
   Genes: FOINLA_04136 or FOINLA_04204

29. Phosphatidylglycerol synthase (n-C12:0) (PGSA120), EC 2.7.8.5
   CDP-1,2-didodecanoylglycerol + Glycerol 3-phosphate -> CMP + H+ + Phosphatidylglycerophosphate (didodecanoyl, n-C12:0)  (cytosol)
   Genes: FOINLA_03832

30. Diacylglycerol kinase (n-C14:0) (DAGK140)
   1,2-Diacyl-sn-glycerol (ditetradecanoyl, n-C14:0) + ATP -> ADP + H+ + 1,2-ditetradecanoyl-sn-glycerol 3-phosphate  (cytosol)
   Genes: FOINLA_04611

31. CDP-diacylglycerol synthetase (n-C14:0) (DASYN140), EC 2.7.7.41
   CTP + H+ + 1,2-ditetradecanoyl-sn-glycerol 3-phosphate -> CDP-1,2-ditetradecanoylglycerol + Diphosphate  (cytosol)
   Genes: FOINLA_04136 or FOINLA_04204

32. Phosphatidylglycerol synthase (n-C14:0) (PGSA140)
   CDP-1,2-ditetradecanoylglycerol + Glycerol 3-phosphate -> CMP + H+ + Phosphatidylglycerophosphate (ditetradecanoyl, n-C14:0)  (cytosol)
   Genes: FOINLA_03832

33. Diacylglycerol kinase (n-C14:1) (DAGK141)
   1,2-Diacyl-sn-glycerol (ditetradec-7-enoyl, n-C14:1) + ATP -> ADP + H+ + 1,2-ditetradec-7-enoyl-sn-glycerol 3-phosphate  (cytosol)
   Genes: FOINLA_04611

34. CDP-diacylglycerol synthetase (n-C14:1) (DASYN141), EC 2.7.7.41
   CTP + H+ + 1,2-ditetradec-7-enoyl-sn-glycerol 3-phosphate -> CDP-1,2-ditetradec-7-enoylglycerol + Diphosphate  (cytosol)
   Genes: FOINLA_04136 or FOINLA_04204

35. Phosphatidylglycerol synthase (n-C14:1) (PGSA141)
   CDP-1,2-ditetradec-7-enoylglycerol + Glycerol 3-phosphate -> CMP + H+ + Phosphatidylglycerophosphate (ditetradec-7-enoyl, n-C14:1)  (cytosol)
   Genes: FOINLA_03832

36. Diacylglycerol kinase (n-C16:1) (DAGK161)
   1,2-Diacyl-sn-glycerol (dihexadec-9-enoyl, n-C16:1) + ATP -> ADP + H+ + 1,2-dihexadec-9-enoyl-sn-glycerol 3-phosphate  (cytosol)
   Genes: FOINLA_04611

37. CDP-diacylglycerol synthetase (n-C16:1) (DASYN161), EC 2.7.7.41
   CTP + H+ + 1,2-dihexadec-9-enoyl-sn-glycerol 3-phosphate -> CDP-1,2-dihexadec-9-enoylglycerol + Diphosphate  (cytosol)
   Genes: FOINLA_04136 or FOINLA_04204

38. Phosphatidylglycerol synthase (n-C16:1) (PGSA161), EC 2.7.8.5
   CDP-1,2-dihexadec-9-enoylglycerol + Glycerol 3-phosphate -> CMP + H+ + Phosphatidylglycerophosphate (dihexadec-9-enoyl, n-C16:1)  (cytosol)
   Genes: FOINLA_03832

39. Diacylglycerol kinase (n-C18:0) (DAGK180)
   1,2-Diacyl-sn-glycerol (dioctadecanoyl, n-C18:0) + ATP -> ADP + H+ + 1,2-dioctadecanoyl-sn-glycerol 3-phosphate  (cytosol)
   Genes: FOINLA_04611

40. CDP-diacylglycerol synthetase (n-C18:0) (DASYN180), EC 2.7.7.41
   CTP + H+ + 1,2-dioctadecanoyl-sn-glycerol 3-phosphate -> CDP-1,2-dioctadecanoylglycerol + Diphosphate  (cytosol)
   Genes: FOINLA_04136 or FOINLA_04204

41. Phosphatidylglycerol synthase (n-C18:0) (PGSA180), EC 2.7.8.5
   CDP-1,2-dioctadecanoylglycerol + Glycerol 3-phosphate -> CMP + H+ + Phosphatidylglycerophosphate (dioctadecanoyl, n-C18:0)  (cytosol)
   Genes: FOINLA_03832

42. Glycerophosphodiester phosphodiesterase (Glycerophosphocholine) (GPDDA1), EC 3.1.4.2, 3.1.4.46
   Sn-Glycero-3-phosphocholine + H2O -> Choline + Glycerol 3-phosphate + H+  (cytosol)
   Genes: FOINLA_00747 or FOINLA_04195

43. Glycerol-3-phosphate acyltransferase (C16:0) (G3PAT160), EC 2.3.1.15
   Glycerol 3-phosphate + Palmitoyl-ACP (n-C16:0ACP) -> 1-hexadecanoyl-sn-glycerol 3-phosphate + Acyl carrier protein  (cytosol)
   Genes: FOINLA_03109 or FOINLA_03804

44. Glycerol-3-phosphate acyltransferase (C18:1) (G3PAT181), EC 2.3.1.15
   Glycerol 3-phosphate + Cis-octadec-11-enoyl-[acyl-carrier protein] (n-C18:1) -> 1-octadec-11-enoyl-sn-glycerol 3-phosphate + Acyl carrier protein  (cytosol)
   Genes: FOINLA_03109 or FOINLA_03804

45. Glycerol 3 phosphate dehydrogenase  NAD (G3PD1ir), EC 1.1.1.8, 1.1.1.94
   Dihydroxyacetone phosphate + H+ + Nicotinamide adenine dinucleotide - reduced <-> Glycerol 3-phosphate + Nicotinamide adenine dinucleotide  (cytosol)
   Genes: FOINLA_02345

46. Glycerol 3 phosphate dehydrogenase  menaquinone 7 (G3PD4)
   Glycerol 3-phosphate + Menaquinone 7 -> Dihydroxyacetone phosphate + Menaquinol 7  (cytosol)
   Genes: FOINLA_05153 or FOINLA_05885

47. Glycerophosphodiester phosphodiesterase (Glycerophosphoserine) (GPDDA3), EC 3.1.4.46
   Glycerophosphoserine + H2O -> Glycerol 3-phosphate + H+ + L-Serine  (cytosol)

48. Glycerophosphodiester phosphodiesterase (Glycerophosphoinositol) (GPDDA5), EC 3.1.4.44
   Sn-Glycero-3-phospho-1-inositol + H2O -> Glycerol 3-phosphate + H+ + Myo-Inositol  (cytosol)
   Genes: FOINLA_00747 or FOINLA_03737

49. Lysophospholipase L2 (2-acylglycerophosphoethanolamine, n-C16:0) (LPLIPAL2E160), EC 3.1.1.5
   2-Acyl-sn-glycero-3-phosphoethanolamine (n-C16:0) + H2O -> Sn-Glycero-3-phosphoethanolamine + H+ + Hexadecanoate (n-C16:0)  (cytosol)
   Genes: FOINLA_02042

50. Glycerophosphodiester phosphodiesterase (Glycerophosphoethanolamine) (GPDDA2), EC 3.1.4.2, 3.1.4.46
   Sn-Glycero-3-phosphoethanolamine + H2O -> Ethanolamine + Glycerol 3-phosphate + H+  (cytosol)
   Genes: FOINLA_00747 or FOINLA_04195

51. 2-acyl-glycerophospho-ethanolamine acyltransferase (n-C16:0) (2AGPEAT160), EC 2.3.1.40
   2-Acyl-sn-glycero-3-phosphoethanolamine (n-C16:0) + ATP + Hexadecanoate (n-C16:0) -> AMP + Phosphatidylethanolamine (dihexadecanoyl, n-C16:0) + Diphosphate  (cytosol)
   Genes: FOINLA_04137

52. 2-acyl-glycerophospho-glycerol acyltransferase (n-C16:0) (2AGPGAT160)
   2-Acyl-sn-glycero-3-phosphoglycerol (n-C16:0) + ATP + Hexadecanoate (n-C16:0) -> AMP + Phosphatidylglycerol (dihexadecanoyl, n-C16:0) + Diphosphate  (cytosol)
   Genes: FOINLA_04137

53. Lysophospholipase L2 (2-acylglycerophosphoethanolamine, n-C16:1) (LPLIPAL2E161)
   2-Acyl-sn-glycero-3-phosphoethanolamine (n-C16:1) + H2O -> Sn-Glycero-3-phosphoethanolamine + H+ + Hexadecenoate (n-C16:1)  (cytosol)
   Genes: FOINLA_02042

54. 2-acyl-glycerophospho-ethanolamine acyltransferase (n-C16:1) (2AGPEAT161)
   2-Acyl-sn-glycero-3-phosphoethanolamine (n-C16:1) + ATP + Hexadecenoate (n-C16:1) -> AMP + Phosphatidylethanolamine (dihexadec-9enoyl, n-C16:1) + Diphosphate  (cytosol)
   Genes: FOINLA_04137

55. 2-acyl-glycerophospho-glycerol acyltransferase (n-C16:1) (2AGPGAT161)
   2-Acyl-sn-glycero-3-phosphoglycerol (n-C16:1) + ATP + Hexadecenoate (n-C16:1) -> AMP + Phosphatidylglycerol (dihexadec-9-enoyl, n-C16:1) + Diphosphate  (cytosol)
   Genes: FOINLA_04137

56. Lysophospholipase L2 (2-acylglycerophosphoethanolamine, n-C18:1) (LPLIPAL2E181)
   2-Acyl-sn-glycero-3-phosphoethanolamine (n-C18:1) + H2O -> Sn-Glycero-3-phosphoethanolamine + H+ + Octadecenoate (n-C18:1)  (cytosol)
   Genes: FOINLA_02042

57. 2-acyl-glycerophospho-ethanolamine acyltransferase (n-C18:1) (2AGPEAT181)
   2-Acyl-sn-glycero-3-phosphoethanolamine (n-C18:1) + ATP + Octadecenoate (n-C18:1) -> AMP + Phosphatidylethanolamine (dioctadec-11-enoyl, n-C18:1) + Diphosphate  (cytosol)
   Genes: FOINLA_04137

58. 2-acyl-glycerophospho-glycerol acyltransferase (n-C18:1) (2AGPGAT181)
   2-Acyl-sn-glycero-3-phosphoglycerol (n-C18:1) + ATP + Octadecenoate (n-C18:1) -> AMP + Phosphatidylglycerol (dioctadec-11-enoyl, n-C18:1) + Diphosphate  (cytosol)
   Genes: FOINLA_04137

59. Lysophospholipase L2 (2-acylglycerophosphoglycerol, n-C16:0) (LPLIPAL2G160)
   2-Acyl-sn-glycero-3-phosphoglycerol (n-C16:0) + H2O -> Glycerophosphoglycerol + H+ + Hexadecanoate (n-C16:0)  (cytosol)
   Genes: FOINLA_02042

60. Glycerophosphodiester phosphodiesterase (Glycerophosphoglycerol) (GPDDA4), EC 3.1.4.46
   Glycerophosphoglycerol + H2O -> Glycerol 3-phosphate + Glycerol + H+  (cytosol)
   Genes: FOINLA_00747

61. Lysophospholipase L2 (2-acylglycerophosphoglycerol, n-C16:1) (LPLIPAL2G161)
   2-Acyl-sn-glycero-3-phosphoglycerol (n-C16:1) + H2O -> Glycerophosphoglycerol + H+ + Hexadecenoate (n-C16:1)  (cytosol)
   Genes: FOINLA_02042

62. Lysophospholipase L2 (2-acylglycerophosphoglycerol, n-C18:1) (LPLIPAL2G181)
   2-Acyl-sn-glycero-3-phosphoglycerol (n-C18:1) + H2O -> Glycerophosphoglycerol + H+ + Octadecenoate (n-C18:1)  (cytosol)
   Genes: FOINLA_02042

63. Phosphatidylglycerol phosphate phosphatase (periplasm, n-C14:0) (PGPP120pp), EC 3.1.3.27
   H2O + Phosphatidylglycerophosphate (didodecanoyl, n-C12:0) -> Phosphatidylglycerol (didodecanoyl, n-C12:0) + Phosphate  (periplasm)

64. Cardiolipin synthase (periplasmic, n-C12:0) (CLPNS120pp)
   2 Phosphatidylglycerol (didodecanoyl, n-C12:0) <-> Cardiolipin (tetradodecanoyl, n-C12:0) + Glycerol  (periplasm)
   Genes: FOINLA_04224 or FOINLA_04883

65. Cardiolipin hydrolase (periplasm, n-C12:0) (CLPNH120pp)
   Cardiolipin (tetradodecanoyl, n-C12:0) + H2O -> H+ + 1,2-didodecanoyl-sn-glycerol 3-phosphate + Phosphatidylglycerol (didodecanoyl, n-C12:0)  (periplasm)

66. Phosphatidate phosphatase (periplasmic, n-C12:0) (PAPA120pp)
   H2O + 1,2-didodecanoyl-sn-glycerol 3-phosphate -> 1,2-Diacyl-sn-glycerol (didodecanoyl, n-C12:0) + Phosphate  (periplasm)

67. Phospholipase A1 (phosphatidylglycerol, n-C12:0) (periplasm) (PLIPA1G120pp)
   H2O + Phosphatidylglycerol (didodecanoyl, n-C12:0) -> 2-Acyl-sn-glycero-3-phosphoglycerol (n-C12:0) + Dodecanoate (n-C12:0) + H+  (periplasm)

68. Cardiolipin synthase (periplasmic, n-C14:0) (CLPNS140pp)
   2 Phosphatidylglycerol (ditetradecanoyl, n-C14:0) <-> Cardiolipin (tetratetradecanoyl, n-C14:0) + Glycerol  (periplasm)
   Genes: FOINLA_04224 or FOINLA_04883

69. Cardiolipin hydrolase (periplasm, n-C14:0) (CLPNH140pp)
   Cardiolipin (tetratetradecanoyl, n-C14:0) + H2O -> H+ + 1,2-ditetradecanoyl-sn-glycerol 3-phosphate + Phosphatidylglycerol (ditetradecanoyl, n-C14:0)  (periplasm)

70. Phosphatidate phosphatase (periplasmic, n-C14:0) (PAPA140pp)
   H2O + 1,2-ditetradecanoyl-sn-glycerol 3-phosphate -> 1,2-Diacyl-sn-glycerol (ditetradecanoyl, n-C14:0) + Phosphate  (periplasm)

71. Phospholipase A1 (phosphatidylglycerol, n-C14:0) (periplasm) (PLIPA1G140pp)
   H2O + Phosphatidylglycerol (ditetradecanoyl, n-C14:0) -> 2-Acyl-sn-glycero-3-phosphoglycerol (n-C14:0) + H+ + Tetradecanoate (n-C14:0)  (periplasm)

72. Cardiolipin synthase (periplasmic, n-C14:1) (CLPNS141pp)
   2 Phosphatidylglycerol (ditetradec-7-enoyl, n-C14:1) <-> Cardiolipin (tetratetradec-7-enoyl, n-C14:1) + Glycerol  (periplasm)
   Genes: FOINLA_04224 or FOINLA_04883

73. Cardiolipin hydrolase (periplasm, n-C14:1) (CLPNH141pp)
   Cardiolipin (tetratetradec-7-enoyl, n-C14:1) + H2O -> H+ + 1,2-ditetradec-7-enoyl-sn-glycerol 3-phosphate + Phosphatidylglycerol (ditetradec-7-enoyl, n-C14:1)  (periplasm)

74. Phosphatidate phosphatase (periplasmic, n-C14:1) (PAPA141pp)
   H2O + 1,2-ditetradec-7-enoyl-sn-glycerol 3-phosphate -> 1,2-Diacyl-sn-glycerol (ditetradec-7-enoyl, n-C14:1) + Phosphate  (periplasm)

75. Phospholipase A1 (phosphatidylglycerol, n-C14:1) (periplasm) (PLIPA1G141pp)
   H2O + Phosphatidylglycerol (ditetradec-7-enoyl, n-C14:1) -> 2-Acyl-sn-glycero-3-phosphoglycerol (n-C14:1) + H+ + Tetradecenoate (n-C14:1)  (periplasm)

76. Cardiolipin synthase (periplasmic, n-C16:0) (CLPNS160pp)
   2 Phosphatidylglycerol (dihexadecanoyl, n-C16:0) <-> Cardiolipin (tetrahexadecanoyl, n-C16:0) + Glycerol  (periplasm)
   Genes: FOINLA_04224 or FOINLA_04883

77. Cardiolipin hydrolase (periplasm, n-C16:0) (CLPNH160pp)
   Cardiolipin (tetrahexadecanoyl, n-C16:0) + H2O -> H+ + 1,2-dihexadecanoyl-sn-glycerol 3-phosphate + Phosphatidylglycerol (dihexadecanoyl, n-C16:0)  (periplasm)

78. Phospholipase A2 (phosphatidate, n-C16:0) (periplasm) (PLIPA2A160pp), EC 3.1.1.4
   H2O + 1,2-dihexadecanoyl-sn-glycerol 3-phosphate -> 1-hexadecanoyl-sn-glycerol 3-phosphate + H+ + Hexadecanoate (n-C16:0)  (periplasm)

79. Lysophospholipase L1 (2-acylglycerophosphotidate, n-C16:0) (periplasm) (LPLIPAL1A160pp), EC 3.1.1.5
   1-hexadecanoyl-sn-glycerol 3-phosphate + H2O -> Glycerol 3-phosphate + H+ + Hexadecanoate (n-C16:0)  (periplasm)
   Genes: FOINLA_02453

80. Phospholipase A1 (phosphatidylglycerol, n-C16:0) (periplasm) (PLIPA1G160pp)
   H2O + Phosphatidylglycerol (dihexadecanoyl, n-C16:0) -> 2-Acyl-sn-glycero-3-phosphoglycerol (n-C16:0) + H+ + Hexadecanoate (n-C16:0)  (periplasm)

81. Cardiolipin synthase (periplasmic, n-C16:1) (CLPNS161pp)
   2 Phosphatidylglycerol (dihexadec-9-enoyl, n-C16:1) <-> Cardiolipin (tetrahexadec-9-enoyl, n-C16:1) + Glycerol  (periplasm)
   Genes: FOINLA_04224 or FOINLA_04883

82. Cardiolipin hydrolase (periplasm, n-C16:1) (CLPNH161pp)
   Cardiolipin (tetrahexadec-9-enoyl, n-C16:1) + H2O -> H+ + 1,2-dihexadec-9-enoyl-sn-glycerol 3-phosphate + Phosphatidylglycerol (dihexadec-9-enoyl, n-C16:1)  (periplasm)

83. Phosphatidate phosphatase (periplasmic, n-C16:1) (PAPA161pp)
   H2O + 1,2-dihexadec-9-enoyl-sn-glycerol 3-phosphate -> 1,2-Diacyl-sn-glycerol (dihexadec-9-enoyl, n-C16:1) + Phosphate  (periplasm)

84. Phospholipase A1 (phosphatidylglycerol, n-C16:1) (periplasm) (PLIPA1G161pp)
   H2O + Phosphatidylglycerol (dihexadec-9-enoyl, n-C16:1) -> 2-Acyl-sn-glycero-3-phosphoglycerol (n-C16:1) + H+ + Hexadecenoate (n-C16:1)  (periplasm)

85. Cardiolipin synthase (periplasmic, n-C18:0) (CLPNS180pp)
   2 Phosphatidylglycerol (dioctadecanoyl, n-C18:0) <-> Cardiolipin (tetraoctadecanoyl, n-C18:0) + Glycerol  (periplasm)
   Genes: FOINLA_04224 or FOINLA_04883

86. Cardiolipin hydrolase (periplasm, n-C18:0) (CLPNH180pp)
   Cardiolipin (tetraoctadecanoyl, n-C18:0) + H2O -> H+ + 1,2-dioctadecanoyl-sn-glycerol 3-phosphate + Phosphatidylglycerol (dioctadecanoyl, n-C18:0)  (periplasm)

87. Phosphatidate phosphatase (periplasmic, n-C18:0) (PAPA180pp)
   H2O + 1,2-dioctadecanoyl-sn-glycerol 3-phosphate -> 1,2-Diacyl-sn-glycerol (dioctadecanoyl, n-C18:0) + Phosphate  (periplasm)

88. Phospholipase A1 (phosphatidylglycerol, n-C18:0) (periplasm) (PLIPA1G180pp)
   H2O + Phosphatidylglycerol (dioctadecanoyl, n-C18:0) -> 2-Acyl-sn-glycero-3-phosphoglycerol (n-C18:0) + H+ + Octadecanoate (n-C18:0)  (periplasm)

89. Cardiolipin synthase (periplasmic, n-C18:1) (CLPNS181pp)
   2 Phosphatidylglycerol (dioctadec-11-enoyl, n-C18:1) <-> Cardiolipin (tetraoctadec-11-enoyl, n-C18:1) + Glycerol  (periplasm)
   Genes: FOINLA_04224 or FOINLA_04883

90. Cardiolipin hydrolase (periplasm, n-C18:1) (CLPNH181pp)
   Cardiolipin (tetraoctadec-11-enoyl, n-C18:1) + H2O -> H+ + 1,2-dioctadec-11-enoyl-sn-glycerol 3-phosphate + Phosphatidylglycerol (dioctadec-11-enoyl, n-C18:1)  (periplasm)

91. Phospholipase A2 (phosphatidate, n-C18:1) (periplasm) (PLIPA2A181pp)
   H2O + 1,2-dioctadec-11-enoyl-sn-glycerol 3-phosphate -> 1-octadec-11-enoyl-sn-glycerol 3-phosphate + H+ + Octadecenoate (n-C18:1)  (periplasm)

92. Lysophospholipase L1 (2-acylglycerophosphotidate, n-C18:1) (periplasm) (LPLIPAL1A181pp)
   1-octadec-11-enoyl-sn-glycerol 3-phosphate + H2O -> Glycerol 3-phosphate + H+ + Octadecenoate (n-C18:1)  (periplasm)
   Genes: FOINLA_02453

93. Phospholipase A1  phosphatidylglycerol  n C181   periplasm (PLIPA1G181d11pp)
   H2O + Phosphatidylglycerol (dioctadec-11-enoyl, n-C18:1) -> 2-Acyl-sn-glycero-3-phosphoglycerol (n-C18:1) + H+ + Vaccenic acid  (periplasm)

94. Phospholipase A2  phosphatidylglycerol  n C181   periplasm (PLIPA2G181d11pp)
   H2O + Phosphatidylglycerol (dioctadec-11-enoyl, n-C18:1) -> 1-Acyl-sn-glycero-3-phosphoglycerol (n-C18:1) + H+ + Vaccenic acid  (periplasm)

95. Lysophospholipase L1  2 acylglycerophosphoglycerol  n C181   periplasm (LPLIPAL1G181d11pp)
   1-Acyl-sn-glycero-3-phosphoglycerol (n-C18:1) + H2O -> Glycerophosphoglycerol + H+ + Vaccenic acid  (periplasm)
   Genes: FOINLA_02453

96. Lysophospholipase L1 (2-acylglycerophosphoglycerol, n-C18:1) (periplasm) (LPLIPAL1G181pp)
   1-Acyl-sn-glycero-3-phosphoglycerol (n-C18:1) + H2O -> Glycerophosphoglycerol + H+ + Octadecenoate (n-C18:1)  (periplasm)
   Genes: FOINLA_02453

97. Phosphatidylglycerol phosphate phosphatase (periplasm, n-C14:0) (PGPP140pp)
   H2O + Phosphatidylglycerophosphate (ditetradecanoyl, n-C14:0) -> Phosphatidylglycerol (ditetradecanoyl, n-C14:0) + Phosphate  (periplasm)

98. Phosphatidylglycerol phosphate phosphatase (periplasm, n-C14:1) (PGPP141pp)
   H2O + Phosphatidylglycerophosphate (ditetradec-7-enoyl, n-C14:1) -> Phosphatidylglycerol (ditetradec-7-enoyl, n-C14:1) + Phosphate  (periplasm)

99. Phosphatidylglycerol phosphate phosphatase (periplasm, n-C16:0) (PGPP160pp), EC 3.1.3.27
   H2O + Phosphatidylglycerophosphate (dihexadecanoyl, n-C16:0) -> Phosphatidylglycerol (dihexadecanoyl, n-C16:0) + Phosphate  (periplasm)

100. Phosphatidylglycerol phosphate phosphatase (periplasm, n-C16:1) (PGPP161pp), EC 3.1.3.27
   H2O + Phosphatidylglycerophosphate (dihexadec-9-enoyl, n-C16:1) -> Phosphatidylglycerol (dihexadec-9-enoyl, n-C16:1) + Phosphate  (periplasm)

101. Phosphatidylglycerol phosphate phosphatase (periplasm, n-C18:0) (PGPP180pp), EC 3.1.3.27
   H2O + Phosphatidylglycerophosphate (dioctadecanoyl, n-C18:0) -> Phosphatidylglycerol (dioctadecanoyl, n-C18:0) + Phosphate  (periplasm)

102. Phosphatidylglycerol phosphate phosphatase (periplasm, n-C18:1) (PGPP181pp), EC 3.1.3.27
   H2O + Phosphatidylglycerophosphate (dioctadec-11-enoyl, n-C18:1) -> Phosphatidylglycerol (dioctadec-11-enoyl, n-C18:1) + Phosphate  (periplasm)

103. Phospholipase A1 (phosphatidylethanolamine, n-C16:1) (periplasm) (PLIPA1E161pp)
   H2O + Phosphatidylethanolamine (dihexadec-9enoyl, n-C16:1) -> 2-Acyl-sn-glycero-3-phosphoethanolamine (n-C16:1) + H+ + Hexadecenoate (n-C16:1)  (periplasm)

104. Phospholipase A1 (phosphatidylethanolamine, n-C18:0) (periplasm) (PLIPA1E180pp), EC 3.1.1.32
   H2O + Phosphatidylethanolamine (dioctadecanoyl, n-C18:0) -> 2-Acyl-sn-glycero-3-phosphoethanolamine (n-C18:0) + H+ + Octadecanoate (n-C18:0)  (periplasm)

105. Phospholipase A1  phosphatidylethanolamine  n C181   periplasm (PLIPA1E181d11pp)
   H2O + Phosphatidylethanolamine (dioctadec-11-enoyl, n-C18:1) -> 2-Acyl-sn-glycero-3-phosphoethanolamine (n-C18:1) + H+ + Vaccenic acid  (periplasm)

106. Phospholipase A2  phosphatidylethanolamine  n C181   periplasm (PLIPA2E181d11pp)
   H2O + Phosphatidylethanolamine (dioctadec-11-enoyl, n-C18:1) -> 1-Acyl-sn-glycero-3-phosphoethanolamine (n-C18:1) + H+ + Vaccenic acid  (periplasm)

107. Lysophospholipase L1  2 acylglycerophosphoethanolamine  n C181   periplasm (LPLIPAL1E181d11pp)
   1-Acyl-sn-glycero-3-phosphoethanolamine (n-C18:1) + H2O -> Sn-Glycero-3-phosphoethanolamine + H+ + Vaccenic acid  (periplasm)
   Genes: FOINLA_02453

108. Lysophospholipase L1 (2-acylglycerophosphoethanolamine, n-C18:1) (periplasm) (LPLIPAL1E181pp)
   1-Acyl-sn-glycero-3-phosphoethanolamine (n-C18:1) + H2O -> Sn-Glycero-3-phosphoethanolamine + H+ + Octadecenoate (n-C18:1)  (periplasm)
   Genes: FOINLA_02453